Oxidative Phosphorylation in an organism that the file does not name
Subsystem of Halo_GEM_v1.1 (Halo-GEM), a genome-scale metabolic model of an organism that the file does not name. It holds 27 reactions and 53 genes.

1. Glycerol-3-phosphate dehydrogenase (ubiquinone-8)
   Glycerol 3-phosphate + Ubiquinone-8 → Ubiquinol-8 + Dihydroxyacetone phosphate  (cytosol)
   Genes: TD01GL002131
   Rhea 28751, 28752; MetaNetX MNXR99880

2. Thioredoxin reductase (NADPH), EC 1.6.4.5, 1.8.1.9
   NADPH + Oxidized thioredoxin + H+ → NADP+ + Reduced thioredoxin  (cytosol)
   Genes: TD01GL001243 and TD01GL003212
   KEGG R02016; MetaNetX MNXR104766

3. NADH dehydrogenase (ubiquinone-8 )
   NADH + H+ + Ubiquinone-8 → Ubiquinol-8 + NAD+  (cytosol)
   Genes: TD01GL002677 or TD01GL001297 or TD01GL001223
   Rhea 29107, 29108; MetaNetX MNXR101872

4. NADH dehydrogenase (demethylmenaquinone-8 & 0 protons)
   2-Demethylmenaquinone 8 + NADH + H+ → 2-Demethylmenaquinol 8 + NAD+  (cytosol)
   Genes: TD01GL002677 or TD01GL001297 or TD01GL001223
   Rhea 30507, 30508; MetaNetX MNXR101876

5. NAD transhydrogenase, EC 1.6.1.1, 1.6.1.2, 1.6.1.3
   NADPH + NAD+ → NADH + NADP+  (cytosol)
   Genes: TD01GL001591
   Rhea 11692, 11693; KEGG R00112; MetaNetX MNXR101898

6. Nitrate reductase (Ubiquinol-8) (periplasm)
   Nitrate [cytosol] + Ubiquinol-8 [cytosol] + 2 H+ [cytosol] → H2O [cytosol] + Nitrite [cytosol] + 2 H+ [periplasm] + Ubiquinone-8 [cytosol]
   Genes: TD01GL002105 and TD01GL002106 and TD01GL002107 and TD01GL002108
   Rhea 29147, 29148; MetaNetX MNXR101986

7. Nitrite Reductase (NADH), EC 1.7.1.15, 1.7.1.4
   3 NADH + Nitrite + 5 H+ → Ammonium + 2 H2O + 3 NAD+  (cytosol)
   Genes: TD01GL000878 and TD01GL000879
   Rhea 24628, 24629; KEGG R00787; MetaNetX MNXR102062

8. NAD(P) transhydrogenase (periplasm), EC 1.6.1.1
   NADH [cytosol] + NADP+ [cytosol] + 2 H+ [periplasm] → NADPH [cytosol] + NAD+ [cytosol] + 2 H+ [cytosol]
   Genes: TD01GL003447 and TD01GL003448
   MetaNetX MNXR104805

9. Cytochrome oxidase bd (ubiquinol-8: 2 protons) (periplasm)
   Ubiquinol-8 [cytosol] + 0.5 O2 [cytosol] + 2 H+ [cytosol] → H2O [cytosol] + 2 H+ [periplasm] + Ubiquinone-8 [cytosol]
   Genes: TD01GL001704 and TD01GL001815
   MetaNetX MNXR97031

10. ATP synthase (four protons for one ATP) (periplasm), EC 3.6.3.14
   ADP [cytosol] + Phosphate [cytosol] + 4 H+ [periplasm] ⇌ ATP [cytosol] + H2O [cytosol] + 3 H+ [cytosol]
   Genes: TD01GL003778 and TD01GL003779 and TD01GL003780 and TD01GL003781 and TD01GL003782 and TD01GL003783 and TD01GL003784 and TD01GL003785
   MetaNetX MNXR96136

11. Glucose dehydrogenase (ubiquinone-8 as acceptor) (periplasm)
   H2O [periplasm] + D-Glucose [periplasm] + Ubiquinone-8 [cytosol] → Ubiquinol-8 [cytosol] + D-Gluconate [periplasm] + H+ [periplasm]
   Genes: TD01GL000836 or TD01GL002884
   MetaNetX MNXR100177

12. Polyphosphate kinase
   ATP + Phosphate → ADP + Diphosphate  (cytosol)
   Genes: TD01GL003122

13. Polyphosphate kinase
   ATP + Diphosphate → ADP + Inorganic triphosphate  (cytosol)
   Genes: TD01GL003122

14. L-Lactate dehydrogenase (ubiquinone), EC 1.1.2.3
   L-Lactate + Ubiquinone-8 → Ubiquinol-8 + Pyruvate  (cytosol)
   Genes: TD01GL000070
   MetaNetX MNXR101273

15. Cytochrome oxidase bo3 (ubiquinol-8: 4 protons) (periplasm)
   Ubiquinol-8 [cytosol] + 0.5 O2 [cytosol] + 4 H+ [cytosol] → H2O [cytosol] + 4 H+ [periplasm] + Ubiquinone-8 [cytosol]
   Genes: TD01GL000930 and TD01GL000931 and TD01GL000932 and TD01GL000933
   MetaNetX MNXR97036

16. Succinate dehydrogenase (irreversible)
   Succinate + Ubiquinone-8 → Ubiquinol-8 + Fumarate  (cytosol)
   Genes: TD01GL001054 and TD01GL001055 and TD01GL001056 and TD01GL001057
   Rhea 29187, 29188; MetaNetX MNXR99641

17. NADH dehydrogenase (ubiquinone-8 & 3 protons) (periplasm), EC 1.6.5.3
   NADH [cytosol] + 4 H+ [cytosol] + Ubiquinone-8 [cytosol] → Ubiquinol-8 [cytosol] + NAD+ [cytosol] + 3 H+ [periplasm]
   Genes: TD01GL000419 and TD01GL002642 and TD01GL002645 and TD01GL002810 and b2279_missing and b2280_missing and b2281_missing and b2282_missing and b2283_missing and b2286_missing and b2287_missing and b2288_missing
   MetaNetX MNXR101864

18. NADH dehydrogenase (demethylmenaquinone-8 & 3 protons) (periplasm), EC 1.6.5.3
   2-Demethylmenaquinone 8 [cytosol] + NADH [cytosol] + 4 H+ [cytosol] → 2-Demethylmenaquinol 8 [cytosol] + NAD+ [cytosol] + 3 H+ [periplasm]
   Genes: TD01GL000419 and TD01GL002642 and TD01GL002645 and TD01GL002810 and b2279_missing and b2280_missing and b2281_missing and b2282_missing and b2283_missing and b2286_missing and b2287_missing and b2288_missing
   MetaNetX MNXR101866

19. Formate dehydrogenase (quinone-8) (periplasm)
   Formate [periplasm] + 2 H+ [cytosol] + Ubiquinone-8 [cytosol] → CO2 [periplasm] + Ubiquinol-8 [cytosol] + H+ [periplasm]
   Genes: TD01GL003328 and TD01GL003329 and TD01GL003330
   Rhea 29075, 29076; MetaNetX MNXR99478

20. NADH dehydrogenase (menaquinone-8 & 0 protons)
   Menaquinone 8 + NADH + H+ → NAD+ + Menaquinol 8  (cytosol)
   Genes: TD01GL002677 or TD01GL001297 or TD01GL001223
   Rhea 29243, 29244; MetaNetX MNXR101863

21. Trimethylamine N-oxide reductase (menaquinol 8)
   H+ + Menaquinol 8 + Trimethylamine N-oxide → H2O + Menaquinone 8 + Trimethylamine  (cytosol)
   Genes: TD01GL003329 and TD01GL003330 and b1590_missing
   Rhea 29279, 29280; MetaNetX MNXR104878

22. L-Lactate dehydrogenase (menaquinone), EC 1.1.2.3
   Menaquinone 8 + L-Lactate → Pyruvate + Menaquinol 8  (cytosol)
   Genes: TD01GL000070
   MetaNetX MNXR101275

23. Dimethyl sulfoxide reductase (Menaquinol 8)
   Dimethyl sulfoxide + Menaquinol 8 → H2O + Dimethyl sulfide + Menaquinone 8  (cytosol)
   Genes: TD01GL003329 and TD01GL003330 and b1590_missing
   Rhea 29203, 29204; MetaNetX MNXR97529

24. NADH dehydrogenase (menaquinone-8 & 3 protons) (periplasm), EC 1.6.5.3
   Menaquinone 8 [cytosol] + NADH [cytosol] + 4 H+ [cytosol] → NAD+ [cytosol] + 3 H+ [periplasm] + Menaquinol 8 [cytosol]
   Genes: TD01GL000419 and TD01GL002642 and TD01GL002645 and TD01GL002810 and b2279_missing and b2280_missing and b2281_missing and b2282_missing and b2283_missing and b2286_missing and b2287_missing and b2288_missing
   MetaNetX MNXR101865

25. Nitrate reductase (Menaquinol-8) (periplasm)
   Nitrate [cytosol] + 2 H+ [cytosol] + Menaquinol 8 [cytosol] → H2O [cytosol] + Menaquinone 8 [cytosol] + Nitrite [cytosol] + 2 H+ [periplasm]
   Genes: TD01GL002105 and TD01GL002106 and TD01GL002107 and TD01GL002108
   Rhea 29139, 29140; MetaNetX MNXR101988

26. Formate Dehydrogenase (menaquinone-8) (periplasm)
   Formate [periplasm] + Menaquinone 8 [cytosol] + 2 H+ [cytosol] → CO2 [periplasm] + H+ [periplasm] + Menaquinol 8 [cytosol]
   Genes: TD01GL003328 and TD01GL003329 and TD01GL003330
   MetaNetX MNXR99480

27. Cytochrome oxidase bd (menaquinol-8: 2 protons) (periplasm)
   0.5 O2 [cytosol] + 2 H+ [cytosol] + Menaquinol 8 [cytosol] → H2O [cytosol] + Menaquinone 8 [cytosol] + 2 H+ [periplasm]
   Genes: TD01GL001704 and TD01GL001815
   MetaNetX MNXR97032